# Nucleotide metabolism - Mesomycoplasma hyopneumoniae 7448
KEGG pathway mhp01232
Organism: Mesomycoplasma hyopneumoniae 7448 (Prokaryotes > Bacteria > Mycoplasmatota > Mesomycoplasma)
The steps and any description are KEGG's general ones. This genome's genes are matched to them by orthology.
Only part of this genome's gene assignments is listed here.
Class: Pathway map

Deoxyribonucleotide biosynthesis, ADP/GDP/CDP/UDP => dATP/dGTP/dCTP/dUTP (module M00053, partly present):
(1) ADP => dADP. dADP + Thioredoxin disulfide + H2O <=> Thioredoxin + ADP (R02017, EC 1.17.4.1). Catalysed by ribonucleoside-diphosphate reductase alpha chain: nrdE (MHP7448_0221); ribonucleoside-diphosphate reductase beta chain: nrdF (MHP7448_0223).
(2) dADP <=> dATP. Reaction R01137.
(3) New starting compound: GDP => dGDP. dGDP + Thioredoxin disulfide + H2O <=> GDP + Thioredoxin (R02019, EC 1.17.4.1). Catalysed by ribonucleoside-diphosphate reductase alpha chain: nrdE; ribonucleoside-diphosphate reductase beta chain: nrdF.
(4) dGDP <=> dGTP. Reaction R01857.
(5) New starting compound: CDP => dCDP. dCDP + Thioredoxin disulfide + H2O <=> Thioredoxin + CDP (R02024, EC 1.17.4.1). Catalysed by ribonucleoside-diphosphate reductase alpha chain: nrdE; ribonucleoside-diphosphate reductase beta chain: nrdF.
(6) dCDP <=> dCTP. Reaction R02326.
(7) New starting compound: UDP <=> dUDP. dUDP + Thioredoxin disulfide + H2O <=> Thioredoxin + UDP (R02018, EC 1.17.4.1). Catalysed by ribonucleoside-diphosphate reductase alpha chain: nrdE; ribonucleoside-diphosphate reductase beta chain: nrdF.
(8) dUDP <=> dUTP. Reaction R02331.

Pyrimidine ribonucleotide biosynthesis, UMP => UDP/UTP,CDP/CTP (module M00052, partly present):
(1) UMP <=> UDP. ATP + UMP <=> ADP + UDP (R00158, EC 2.7.4.22). Catalysed by uridylate kinase: pyrH (MHP7448_0535).
(2) UDP <=> UTP. Reaction R00156.
(3) UTP => CTP. ATP + UTP + Ammonia <=> ADP + Orthophosphate + CTP (R00571, EC 6.3.4.2). Catalysed by CTP synthase: pyrG (MHP7448_0280). Alternatively: ATP + UTP + L-Glutamine + H2O <=> ADP + Orthophosphate + CTP + L-Glutamate (R00573, EC 6.3.4.2). Catalysed by CTP synthase: pyrG.
(4) CTP <=> CDP. Reaction R00570.

Further reactions:
* dTMP => dTDP. ATP + dTMP <=> ADP + dTDP (R02094, EC 2.7.4.9). Catalysed by dTMP kinase: tmk (MHP7448_0259).
* Inosine <=> Hypoxanthine. Inosine + Orthophosphate <=> Hypoxanthine + alpha-D-Ribose 1-phosphate (R01863, EC 2.4.2.1). Catalysed by purine-nucleoside phosphorylase: deoD (MHP7448_0084).
* AMP <=> ADP. ATP + AMP <=> 2 ADP (R00127, EC 2.7.4.3). Catalysed by adenylate kinase: adk (MHP7448_0174).
* GMP <=> GDP. ATP + GMP <=> ADP + GDP (R00332, EC 2.7.4.8). Catalysed by guanylate kinase: gmk (MHP7448_0153).
* Guanosine <=> Guanine. Guanosine + Orthophosphate <=> Guanine + alpha-D-Ribose 1-phosphate (R02147, EC 2.4.2.1). Catalysed by purine-nucleoside phosphorylase: deoD.
* Adenine <=> AMP. AMP + Diphosphate <=> Adenine + 5-Phospho-alpha-D-ribose 1-diphosphate (R00190, EC 2.4.2.7). Catalysed by adenine phosphoribosyltransferase: apt (MHP7448_0114).
* Hypoxanthine => IMP. IMP + Diphosphate <=> Hypoxanthine + 5-Phospho-alpha-D-ribose 1-diphosphate (R01132, EC 2.4.2.8). Catalysed by hypoxanthine phosphoribosyltransferase: hpt (MHP7448_0262).
* Deoxyguanosine <=> Guanine. Deoxyguanosine + Orthophosphate <=> Guanine + 2-Deoxy-D-ribose 1-phosphate (R01969, EC 2.4.2.1). Catalysed by purine-nucleoside phosphorylase: deoD.
* Guanine => GMP. GMP + Diphosphate <=> Guanine + 5-Phospho-alpha-D-ribose 1-diphosphate (R01229, EC 2.4.2.8). Catalysed by hypoxanthine phosphoribosyltransferase: hpt.
* dGMP <=> dGDP. ATP + dGMP <=> ADP + dGDP (R02090, EC 2.7.4.8). Catalysed by guanylate kinase: gmk.
* Uracil => UMP. UMP + Diphosphate <=> Uracil + 5-Phospho-alpha-D-ribose 1-diphosphate (R00966, EC 2.4.2.9). Catalysed by uracil phosphoribosyltransferase: upp (MHP7448_0526).
* Uridine <=> Uracil. Uridine + Orthophosphate <=> Uracil + alpha-D-Ribose 1-phosphate (R01876, EC 2.4.2.2). Catalysed by pyrimidine-nucleoside phosphorylase: deoA (MHP7448_0083).
* CMP <=> CDP. ATP + CMP <=> ADP + CDP (R00512, EC 2.7.4.25). Catalysed by CMP/dCMP kinase: cmk (MHP7448_0069).
* Cytidine => Uridine. Cytidine + H2O <=> Uridine + Ammonia (R01878, EC 3.5.4.5). Catalysed by cytidine deaminase: cdd (MHP7448_0157).
* Cytidine <=> Cytosine. Cytidine + Orthophosphate <=> Cytosine + alpha-D-Ribose 1-phosphate (R02296, EC 2.4.2.2). Catalysed by pyrimidine-nucleoside phosphorylase: deoA.
* dUMP => dUDP. ATP + dUMP <=> ADP + dUDP (R02098, EC 2.7.4.9). Catalysed by dTMP kinase: tmk.
* Deoxyuridine => dUMP. ATP + Deoxyuridine <=> ADP + dUMP (R02099, EC 2.7.1.21). Catalysed by thymidine kinase: tdk (MHP7448_0608).
* dCMP <=> dCDP. ATP + dCMP <=> ADP + dCDP (R01665, EC 2.7.4.25). Catalysed by CMP/dCMP kinase: cmk.
* Deoxycytidine => Deoxyuridine. Deoxycytidine + H2O <=> Deoxyuridine + Ammonia (R02485, EC 3.5.4.5). Catalysed by cytidine deaminase: cdd.
* Thymidine => dTMP. ATP + Thymidine <=> ADP + dTMP (R01567, EC 2.7.1.21). Catalysed by thymidine kinase: tdk.
* Thymidine <=> Thymine. Thymidine + Orthophosphate <=> Thymine + 2-Deoxy-D-ribose 1-phosphate (R01570, EC 2.4.2.2). Catalysed by pyrimidine-nucleoside phosphorylase: deoA.
* Adenosine <=> Adenine. Adenosine + Orthophosphate <=> Adenine + alpha-D-Ribose 1-phosphate (R01561, EC 2.4.2.1). Catalysed by purine-nucleoside phosphorylase: deoD.
* Xanthine => Xanthosine 5'-phosphate. Xanthosine 5'-phosphate + Diphosphate <=> Xanthine + 5-Phospho-alpha-D-ribose 1-diphosphate (R02142, EC 2.4.2.8). Catalysed by hypoxanthine phosphoribosyltransferase: hpt.
* Xanthosine <=> Xanthine. Xanthosine + Orthophosphate <=> Xanthine + alpha-D-Ribose 1-phosphate (R02297, EC 2.4.2.1). Catalysed by purine-nucleoside phosphorylase: deoD.
* Deoxyinosine <=> Hypoxanthine. Deoxyinosine + Orthophosphate <=> Hypoxanthine + 2-Deoxy-D-ribose 1-phosphate (R02748, EC 2.4.2.1). Catalysed by purine-nucleoside phosphorylase: deoD.
* dAMP <=> dADP. ATP + dAMP <=> ADP + dADP (R01547, EC 2.7.4.3). Catalysed by adenylate kinase: adk.
* Deoxyadenosine <=> Adenine. Deoxyadenosine + Orthophosphate <=> Adenine + 2-Deoxy-D-ribose 1-phosphate (R02557, EC 2.4.2.1). Catalysed by purine-nucleoside phosphorylase: deoD.
